Biosynthesis of amino acids - Glycine max (soybean)
KEGG pathway gmx01230
Organism: Glycine max (soybean) (Eukaryotes > Plants > Eudicots > Pea family)
Genes are placed on KEGG's reference pathway by orthology. The organism may not use every step.
Class: Pathway map

This map presents a modular architecture of the biosynthesis pathways of twenty amino acids, which may be viewed as consisting of the core part and its extensions. The core part is the KEGG module for conversion of three-carbon compounds from glyceraldehyde-3P to pyruvate, together with the pathways around serine and glycine. This KEGG module is the most conserved one in the KEGG MODULE database and is found in almost all the completely sequenced genomes. The extensions are the pathways containing the reaction modules RM001, RM033, RM032, and RM002 for biosynthesis of branched-chain amino acids (left) and basic amino acids (bottom), and the pathways for biosynthesis of histidine and aromatic amino acids (top right). It is interesting to note that the so-called essential amino acids that cannot be synthesized in human and other organisms generally appear in these extensions. Furthermore, the bottom extension of basic amino acids appears to be most divergent containing multiple pathways for lysine biosynthesis and multiple gene sets for arginine biosynthesis.

Valine/isoleucine biosynthesis, pyruvate => valine / 2-oxobutanoate => isoleucine (module M00019, complete in this genome):
1) Pyruvate => (S)-2-Acetolactate. (S)-2-Acetolactate + CO2 <=> 2 Pyruvate (R00226, EC 2.2.1.6). Catalysed by acetolactate synthase I/II/III large subunit: 100782250, 100783934, 100798203, AHAS3 (100812402); acetolactate synthase I/III small subunit: 100779210, 100810297.
2) (S)-2-Acetolactate <=> 3-Hydroxy-3-methyl-2-oxobutanoic acid (R05071, EC 1.1.1.86). Catalysed by ketol-acid reductoisomerase: 100789879, 100799921, 100812763.
3) 3-Hydroxy-3-methyl-2-oxobutanoic acid => (R)-2,3-Dihydroxy-3-methylbutanoate. (R)-2,3-Dihydroxy-3-methylbutanoate + NADP+ <=> 3-Hydroxy-3-methyl-2-oxobutanoic acid + NADPH + H+ (R04440, EC 1.1.1.86). Catalysed by ketol-acid reductoisomerase: 100789879, 100799921, 100812763.
* Alternative to steps 2-3: (S)-2-Acetolactate => (R)-2,3-Dihydroxy-3-methylbutanoate. (R)-2,3-Dihydroxy-3-methylbutanoate + NADP+ <=> (S)-2-Acetolactate + NADPH + H+ (R04439, EC 1.1.1.86). Catalysed by ketol-acid reductoisomerase: 100789879, 100799921, 100812763.
4) (R)-2,3-Dihydroxy-3-methylbutanoate => 3-Methyl-2-oxobutanoic acid. (R)-2,3-Dihydroxy-3-methylbutanoate <=> 3-Methyl-2-oxobutanoic acid + H2O (R04441, EC 4.2.1.9). Catalysed by dihydroxy-acid dehydratase: 100806689.
5) 3-Methyl-2-oxobutanoic acid <=> L-Valine. L-Valine + 2-Oxoglutarate <=> 3-Methyl-2-oxobutanoic acid + L-Glutamate (R01214, EC 2.6.1.42). Catalysed by branched-chain amino acid aminotransferase: 100775369, 100778177, 100778723, 100782644, 100783594, 100798328, 100818776, 100820279.
6) New starting compound: 2-Oxobutanoate => (S)-2-Aceto-2-hydroxybutanoate. Pyruvate + 2-Oxobutanoate <=> (S)-2-Aceto-2-hydroxybutanoate + CO2 (R08648, EC 2.2.1.6). Catalysed by acetolactate synthase I/II/III large subunit: 100782250, 100783934, 100798203, AHAS3; acetolactate synthase I/III small subunit: 100779210, 100810297.
7) (S)-2-Aceto-2-hydroxybutanoate <=> (R)-3-Hydroxy-3-methyl-2-oxopentanoate (R05069, EC 1.1.1.86). Catalysed by ketol-acid reductoisomerase: 100789879, 100799921, 100812763.
8) (R)-3-Hydroxy-3-methyl-2-oxopentanoate => (R)-2,3-Dihydroxy-3-methylpentanoate. (R)-2,3-Dihydroxy-3-methylpentanoate + NADP+ <=> (R)-3-Hydroxy-3-methyl-2-oxopentanoate + NADPH + H+ (R05068, EC 1.1.1.86). Catalysed by ketol-acid reductoisomerase: 100789879, 100799921, 100812763.
9) (R)-2,3-Dihydroxy-3-methylpentanoate => (S)-3-Methyl-2-oxopentanoic acid. (R)-2,3-Dihydroxy-3-methylpentanoate <=> (S)-3-Methyl-2-oxopentanoic acid + H2O (R05070, EC 4.2.1.9). Catalysed by dihydroxy-acid dehydratase: 100806689.
10) (S)-3-Methyl-2-oxopentanoic acid <=> L-Isoleucine. L-Isoleucine + 2-Oxoglutarate <=> (S)-3-Methyl-2-oxopentanoic acid + L-Glutamate (R02199, EC 2.6.1.42). Catalysed by branched-chain amino acid aminotransferase: 100775369, 100778177, 100778723, 100782644, 100783594, 100798328, 100818776, 100820279.

Lysine biosynthesis, DAP aminotransferase pathway, aspartate => lysine (module M00527, complete in this genome):
1) L-Aspartate => 4-Phospho-L-aspartate. ATP + L-Aspartate <=> ADP + 4-Phospho-L-aspartate (R00480, EC 2.7.2.4). Catalysed by aspartate kinase: 100792482, 100803204, 100805860, 547546; bifunctional aspartokinase / homoserine dehydrogenase 1: 100812202, AK-HSDH (548017).
2) 4-Phospho-L-aspartate => L-Aspartate 4-semialdehyde. L-Aspartate 4-semialdehyde + Orthophosphate + NADP+ <=> 4-Phospho-L-aspartate + NADPH + H+ (R02291, EC 1.2.1.11). Catalysed by aspartate-semialdehyde dehydrogenase: 100793061, 100814757.
3) L-Aspartate 4-semialdehyde => (2S,4S)-4-Hydroxy-2,3,4,5-tetrahydrodipicolinate. L-Aspartate 4-semialdehyde + Pyruvate <=> (2S,4S)-4-Hydroxy-2,3,4,5-tetrahydrodipicolinate + H2O (R10147, EC 4.3.3.7). Catalysed by 4-hydroxy-tetrahydrodipicolinate synthase: 100788930, 100806626, DHPS1 (548067).
4) (2S,4S)-4-Hydroxy-2,3,4,5-tetrahydrodipicolinate => 2,3,4,5-Tetrahydrodipicolinate. 2,3,4,5-Tetrahydrodipicolinate + NAD+ + H2O <=> (2S,4S)-4-Hydroxy-2,3,4,5-tetrahydrodipicolinate + NADH + H+ (R04198, EC 1.17.1.8). Catalysed by 4-hydroxy-tetrahydrodipicolinate reductase: 100807997, 100819889. Alternatively: 2,3,4,5-Tetrahydrodipicolinate + NADP+ + H2O <=> (2S,4S)-4-Hydroxy-2,3,4,5-tetrahydrodipicolinate + NADPH + H+ (R04199, EC 1.17.1.8). Catalysed by 4-hydroxy-tetrahydrodipicolinate reductase: 100807997, 100819889.
5) 2,3,4,5-Tetrahydrodipicolinate => LL-2,6-Diaminoheptanedioate. LL-2,6-Diaminoheptanedioate + 2-Oxoglutarate <=> 2,3,4,5-Tetrahydrodipicolinate + L-Glutamate + H2O (R07613, EC 2.6.1.83). Catalysed by LL-diaminopimelate aminotransferase: 100791895, 100801405, 100807796.
6) LL-2,6-Diaminoheptanedioate <=> meso-2,6-Diaminoheptanedioate (R02735, EC 5.1.1.7). Catalysed by diaminopimelate epimerase: 100784731, 100807528.
7) meso-2,6-Diaminoheptanedioate => L-Lysine. meso-2,6-Diaminoheptanedioate <=> L-Lysine + CO2 (R00451, EC 4.1.1.20). Catalysed by diaminopimelate decarboxylase: 100786832, 100791677, 100809499.

Histidine biosynthesis, PRPP => histidine (module M00026, complete in this genome):
1) 5-Phospho-alpha-D-ribose 1-diphosphate => 1-(5-Phospho-D-ribosyl)-ATP. 1-(5-Phospho-D-ribosyl)-ATP + Diphosphate <=> ATP + 5-Phospho-alpha-D-ribose 1-diphosphate (R01071, EC 2.4.2.17). Catalysed by ATP phosphoribosyltransferase: 100792493, 100817490.
2) 1-(5-Phospho-D-ribosyl)-ATP => Phosphoribosyl-AMP. 1-(5-Phospho-D-ribosyl)-ATP + H2O <=> Phosphoribosyl-AMP + Diphosphate (R04035, EC 3.6.1.31). Catalysed by phosphoribosyl-AMP cyclohydrolase / phosphoribosyl-ATP pyrophosphohydrolase: 100807276.
3) Phosphoribosyl-AMP => 5-(5-Phospho-D-ribosylaminoformimino)-1-(5-phosphoribosyl)-imidazole-4-carboxamide. Phosphoribosyl-AMP + H2O <=> 5-(5-Phospho-D-ribosylaminoformimino)-1-(5-phosphoribosyl)-imidazole-4-carboxamide (R04037, EC 3.5.4.19). Catalysed by phosphoribosyl-AMP cyclohydrolase / phosphoribosyl-ATP pyrophosphohydrolase: 100807276.
4) 5-(5-Phospho-D-ribosylaminoformimino)-1-(5-phosphoribosyl)-imidazole-4-carboxamide <=> N-(5'-Phospho-D-1'-ribulosylformimino)-5-amino-1-(5''-phospho-D-ribosyl)-4-imidazolecarboxamide (R04640, EC 5.3.1.16). Catalysed by phosphoribosylformimino-5-aminoimidazole carboxamide ribotide isomerase: 100793426, 100800577.
5) N-(5'-Phospho-D-1'-ribulosylformimino)-5-amino-1-(5''-phospho-D-ribosyl)-4-imidazolecarboxamide => D-erythro-1-(Imidazol-4-yl)glycerol 3-phosphate. N-(5'-Phospho-D-1'-ribulosylformimino)-5-amino-1-(5''-phospho-D-ribosyl)-4-imidazolecarboxamide + L-Glutamine <=> D-erythro-1-(Imidazol-4-yl)glycerol 3-phosphate + 1-(5'-Phosphoribosyl)-5-amino-4-imidazolecarboxamide + L-Glutamate (R04558, EC 4.3.2.10). Catalysed by imidazole glycerol-phosphate synthase: 100500353, 100815533, 102663789.
6) D-erythro-1-(Imidazol-4-yl)glycerol 3-phosphate => 3-(Imidazol-4-yl)-2-oxopropyl phosphate. D-erythro-1-(Imidazol-4-yl)glycerol 3-phosphate <=> 3-(Imidazol-4-yl)-2-oxopropyl phosphate + H2O (R03457, EC 4.2.1.19). Catalysed by imidazoleglycerol-phosphate dehydratase: 100780398, 100804707.
7) 3-(Imidazol-4-yl)-2-oxopropyl phosphate => L-Histidinol phosphate. L-Histidinol phosphate + 2-Oxoglutarate <=> 3-(Imidazol-4-yl)-2-oxopropyl phosphate + L-Glutamate (R03243, EC 2.6.1.9). Catalysed by histidinol-phosphate aminotransferase: 100784293.
8) L-Histidinol phosphate => L-Histidinol. L-Histidinol phosphate + H2O <=> L-Histidinol + Orthophosphate (R03013, EC 3.1.3.15). Catalysed by inositol-phosphate phosphatase / L-galactose 1-phosphate phosphatase / histidinol-phosphatase: 100527811.
9) L-Histidinol => L-Histidinal. L-Histidinol + NAD+ <=> L-Histidinal + NADH + H+ (R03012, EC 1.1.1.23). Catalysed by histidinol dehydrogenase: 100793496, 100802665, 100816684.
10) L-Histidinal => L-Histidine. L-Histidinal + H2O + NAD+ <=> L-Histidine + NADH + H+ (R01163, EC 1.1.1.23). Catalysed by histidinol dehydrogenase: 100793496, 100802665, 100816684.

Methionine biosynthesis, aspartate => homoserine => methionine (module M00017, complete in this genome):
1) L-Aspartate => 4-Phospho-L-aspartate. Reaction R00480 (100792482, 100803204, 100805860, 547546, 100812202, AK-HSDH), as in step 1 of module M00527.
2) 4-Phospho-L-aspartate => L-Aspartate 4-semialdehyde. Reaction R02291 (100793061, 100814757), as in step 2 of module M00527.
3) L-Aspartate 4-semialdehyde => L-Homoserine. L-Homoserine + NAD+ <=> L-Aspartate 4-semialdehyde + NADH + H+ (R01773, EC 1.1.1.3). Catalysed by bifunctional aspartokinase / homoserine dehydrogenase 1: 100812202, AK-HSDH. Alternatively: L-Homoserine + NADP+ <=> L-Aspartate 4-semialdehyde + NADPH + H+ (R01775, EC 1.1.1.3). Catalysed by bifunctional aspartokinase / homoserine dehydrogenase 1: 100812202, AK-HSDH.
4) L-Homoserine => O-Succinyl-L-homoserine. Reaction R01777. No gene is listed for this step.
5) O-Succinyl-L-homoserine => L-Cystathionine. O-Succinyl-L-homoserine + L-Cysteine <=> L-Cystathionine + Succinate (R03260, EC 2.5.1.48). Catalysed by cystathionine gamma-synthase: CGS1 (100794584), CGS2 (548023).
6) From the product of step 3: L-Homoserine => O-Phospho-L-homoserine. ATP + L-Homoserine <=> ADP + O-Phospho-L-homoserine (R01771, EC 2.7.1.39). Catalysed by homoserine kinase: 100789754.
7) O-Phospho-L-homoserine => L-Cystathionine. O-Phospho-L-homoserine + L-Cysteine <=> L-Cystathionine + Orthophosphate (R13363, EC 2.5.1.160). Catalysed by plant cystathionine gamma-synthase: CGS1, CGS2.
8) L-Cystathionine => L-Homocysteine. L-Cystathionine + H2O <=> L-Homocysteine + Ammonia + Pyruvate (R01286, EC 4.4.1.13). Catalysed by cysteine-S-conjugate beta-lyase: 100786470, 100812354.
9) L-Homocysteine => L-Methionine. 5-Methyltetrahydropteroyltri-L-glutamate + L-Homocysteine <=> Tetrahydropteroyltri-L-glutamate + L-Methionine (R04405, EC 2.1.1.14). Catalysed by 5-methyltetrahydropteroyltriglutamate--homocysteine methyltransferase: 100775388, 100776541, 100779947, 100802039, 100807833, 100811317, 547643.

Shikimate pathway, phosphoenolpyruvate + erythrose-4P => chorismate (module M00022, complete in this genome):
1) Phosphoenolpyruvate + D-Erythrose 4-phosphate => 2-Dehydro-3-deoxy-D-arabino-heptonate 7-phosphate. Phosphoenolpyruvate + D-Erythrose 4-phosphate + H2O <=> 2-Dehydro-3-deoxy-D-arabino-heptonate 7-phosphate + Orthophosphate (R01826, EC 2.5.1.54). Catalysed by 3-deoxy-7-phosphoheptulonate synthase: 100778505, 100789764, 100797019, 100809016.
2) 2-Dehydro-3-deoxy-D-arabino-heptonate 7-phosphate => 3-Dehydroquinate. 2-Dehydro-3-deoxy-D-arabino-heptonate 7-phosphate <=> 3-Dehydroquinate + Orthophosphate (R03083, EC 4.2.3.4). Catalysed by 3-dehydroquinate synthase: 100806628, 100812989.
3) 3-Dehydroquinate => 3-Dehydroshikimate. 3-Dehydroquinate <=> 3-Dehydroshikimate + H2O (R03084, EC 4.2.1.10). Catalysed by 3-dehydroquinate dehydratase / shikimate dehydrogenase: 100780449, 100788604, 100811217.
4) 3-Dehydroshikimate => Shikimate. Shikimate + NADP+ <=> 3-Dehydroshikimate + NADPH + H+ (R02413, EC 1.1.1.25). Catalysed by 3-dehydroquinate dehydratase / shikimate dehydrogenase: 100780449, 100788604, 100811217.
5) Shikimate => Shikimate 3-phosphate. ATP + Shikimate <=> ADP + Shikimate 3-phosphate (R02412, EC 2.7.1.71). Catalysed by shikimate kinase: 100784290, 100784736, 100797982, 100807736.
6) Shikimate 3-phosphate => 5-O-(1-Carboxyvinyl)-3-phosphoshikimate. Phosphoenolpyruvate + Shikimate 3-phosphate <=> Orthophosphate + 5-O-(1-Carboxyvinyl)-3-phosphoshikimate (R03460, EC 2.5.1.19). Catalysed by 3-phosphoshikimate 1-carboxyvinyltransferase: 100789268, 100811089.
7) 5-O-(1-Carboxyvinyl)-3-phosphoshikimate => Chorismate. 5-O-(1-Carboxyvinyl)-3-phosphoshikimate <=> Chorismate + Orthophosphate (R01714, EC 4.2.3.5). Catalysed by chorismate synthase: 100814518, 732570.

Tryptophan biosynthesis, chorismate => tryptophan (module M00023, complete in this genome):
1) Chorismate => Anthranilate. Chorismate + Ammonia <=> Anthranilate + Pyruvate + H2O (R00985, EC 4.1.3.27). Catalysed by anthranilate synthase component I: 100783691, 100790900; anthranilate synthase component II: 100778729, 100781618. Alternatively: Chorismate + L-Glutamine <=> Anthranilate + Pyruvate + L-Glutamate (R00986, EC 4.1.3.27). Catalysed by anthranilate synthase component I: 100783691, 100790900; anthranilate synthase component II: 100778729, 100781618.
2) Anthranilate => N-(5-Phospho-D-ribosyl)anthranilate. N-(5-Phospho-D-ribosyl)anthranilate + Diphosphate <=> Anthranilate + 5-Phospho-alpha-D-ribose 1-diphosphate (R01073, EC 2.4.2.18). Catalysed by anthranilate phosphoribosyltransferase: 100794615.
3) N-(5-Phospho-D-ribosyl)anthranilate <=> 1-(2-Carboxyphenylamino)-1-deoxy-D-ribulose 5-phosphate (R03509, EC 5.3.1.24). Catalysed by phosphoribosylanthranilate isomerase: 100806100, 100812873.
4) 1-(2-Carboxyphenylamino)-1-deoxy-D-ribulose 5-phosphate => Indoleglycerol phosphate. 1-(2-Carboxyphenylamino)-1-deoxy-D-ribulose 5-phosphate <=> Indoleglycerol phosphate + CO2 + H2O (R03508, EC 4.1.1.48). Catalysed by indole-3-glycerol phosphate synthase: 100788172, 100790882.
5) Indoleglycerol phosphate => L-Tryptophan. L-Serine + Indoleglycerol phosphate <=> L-Tryptophan + D-Glyceraldehyde 3-phosphate + H2O (R02722, EC 4.2.1.20). Catalysed by tryptophan synthase alpha chain: 100808400, TSA (732610); tryptophan synthase beta chain: TSB (100170686), 100792812, 100801288; tryptophan synthase beta chain: 100802258.

Ornithine biosynthesis, glutamate => ornithine (module M00028, complete in this genome):
1) L-Glutamate => N-Acetyl-L-glutamate. Acetyl-CoA + L-Glutamate <=> CoA + N-Acetyl-L-glutamate (R00259, EC 2.3.1.1). Catalysed by glutamate N-acetyltransferase / amino-acid N-acetyltransferase: 100809547, 100809669; amino-acid N-acetyltransferase: 100777694, 100800925.
2) N-Acetyl-L-glutamate => N-Acetyl-L-glutamate 5-phosphate. ATP + N-Acetyl-L-glutamate <=> ADP + N-Acetyl-L-glutamate 5-phosphate (R02649, EC 2.7.2.8). Catalysed by acetylglutamate kinase: 100780093, 100814183.
3) N-Acetyl-L-glutamate 5-phosphate => N-Acetyl-L-glutamate 5-semialdehyde. N-Acetyl-L-glutamate 5-semialdehyde + Orthophosphate + NADP+ <=> N-Acetyl-L-glutamate 5-phosphate + NADPH + H+ (R03443, EC 1.2.1.38). Catalysed by N-acetyl-gamma-glutamyl-phosphate reductase: 100788347, 100801527.
4) N-Acetyl-L-glutamate 5-semialdehyde => N-Acetylornithine. N-Acetylornithine + 2-Oxoglutarate <=> N-Acetyl-L-glutamate 5-semialdehyde + L-Glutamate (R02283, EC 2.6.1.11). Catalysed by acetylornithine aminotransferase: 100797501, 100798293.
5) N-Acetylornithine => L-Ornithine. N-Acetylornithine + H2O <=> Acetate + L-Ornithine (R00669, EC 3.5.1.14, 3.5.1.16). Catalysed by acetylornithine deacetylase: 100814676; aminoacylase: 100783172, 100817383. Alternatively: N-Acetylornithine + L-Glutamate <=> L-Ornithine + N-Acetyl-L-glutamate (R02282, EC 2.3.1.35). Catalysed by glutamate N-acetyltransferase / amino-acid N-acetyltransferase: 100809547, 100809669.

Glycolysis, core module involving three-carbon compounds (module M00002, complete in this genome):
1) Glycerone phosphate <=> D-Glyceraldehyde 3-phosphate. D-Glyceraldehyde 3-phosphate <=> Glycerone phosphate (R01015, EC 5.3.1.1). Catalysed by triosephosphate isomerase (TIM): 100796274, 100798459, 100799358, 100812398, 100819824, 547761.
2) D-Glyceraldehyde 3-phosphate <=> 3-Phospho-D-glyceroyl phosphate. D-Glyceraldehyde 3-phosphate + Orthophosphate + NAD+ <=> 3-Phospho-D-glyceroyl phosphate + NADH + H+ (R01061, EC 1.2.1.12). Catalysed by glyceraldehyde 3-phosphate dehydrogenase (phosphorylating): GAPC1 (100037457), 100781161, 100782924, 100783902, 100789951, 100794095, 100804853, 100807342, 100810217, GAPDH (547514).
3) 3-Phospho-D-glyceroyl phosphate <=> 3-Phospho-D-glycerate. ATP + 3-Phospho-D-glycerate <=> ADP + 3-Phospho-D-glyceroyl phosphate (R01512, EC 2.7.2.3). Catalysed by phosphoglycerate kinase: 100778356, 100795933, 100796458, 100801951, 100802480.
4) 3-Phospho-D-glycerate <=> 2-Phospho-D-glycerate. 2-Phospho-D-glycerate <=> 3-Phospho-D-glycerate (R01518, EC 5.4.2.11, 5.4.2.12). Catalysed by 2,3-bisphosphoglycerate-dependent phosphoglycerate mutase: 100777582, 100784422, 100790852, 100802621, 100804183; 2,3-bisphosphoglycerate-independent phosphoglycerate mutase: 100794734, 100820155; 2,3-bisphosphoglycerate-dependent phosphoglycerate mutase: 100802260, 100804369.
5) 2-Phospho-D-glycerate <=> Phosphoenolpyruvate. 2-Phospho-D-glycerate <=> Phosphoenolpyruvate + H2O (R00658, EC 4.2.1.11). Catalysed by enolase 1/2/3: 100787451, 100787663, 100789125, 100803925, 100806538, 100809646, 100811084, 100811302, 106794167, 547752.
6) Phosphoenolpyruvate => Pyruvate. ATP + Pyruvate <=> ADP + Phosphoenolpyruvate (R00200, EC 2.7.1.40). Catalysed by pyruvate kinase: 100037452, 100776984, 100780404, 100780644, 100781158, 100787043, 100790331, 100790371, 100797214, 100799747, 100801466, 100802271, 100803036, 100804313, 100807615, 100807864, 100809327, 100815822, 100818193, 102667965, PK3 (547689), 547791.

Pentose phosphate pathway, non-oxidative phase, fructose-6P => ribose-5P (module M00007, complete in this genome):
1) D-Fructose 6-phosphate + D-Glyceraldehyde 3-phosphate <=> D-Erythrose 4-phosphate + D-Xylulose 5-phosphate (R01067, EC 2.2.1.1). Catalysed by transketolase: 100781676, 100805786, 100818028.
2) D-Erythrose 4-phosphate + D-Fructose 6-phosphate <=> Sedoheptulose 7-phosphate + D-Glyceraldehyde 3-phosphate. Sedoheptulose 7-phosphate + D-Glyceraldehyde 3-phosphate <=> D-Erythrose 4-phosphate + D-Fructose 6-phosphate (R08575, EC 2.2.1.2). Catalysed by transaldolase: 100789900, 100792138, 100792885, 100797142, 100800377, 100806367, 100807267, 100811673, 100813545, 100816075, 102659644, 106795612, 106795613.
3) Sedoheptulose 7-phosphate + D-Glyceraldehyde 3-phosphate <=> D-Ribose 5-phosphate + D-Xylulose 5-phosphate (R01641, EC 2.2.1.1). Catalysed by transketolase: 100781676, 100805786, 100818028.
4) D-Xylulose 5-phosphate <=> D-Ribulose 5-phosphate. D-Ribulose 5-phosphate <=> D-Xylulose 5-phosphate (R01529, EC 5.1.3.1). Catalysed by ribulose-phosphate 3-epimerase: 100500085, 100527490, 100786514, 100817791.
5) D-Ribulose 5-phosphate <=> D-Ribose 5-phosphate. D-Ribose 5-phosphate <=> D-Ribulose 5-phosphate (R01056, EC 5.3.1.6). Catalysed by ribose 5-phosphate isomerase A: 100781866, 100783936, 100790894, 100792666, 100795150.

Citrate cycle, first carbon oxidation, oxaloacetate => 2-oxoglutarate (module M00010, complete in this genome):
1) Oxaloacetate + Acetyl-CoA => Citrate. Citrate + CoA <=> Acetyl-CoA + H2O + Oxaloacetate (R00351, EC 2.3.3.1). Catalysed by citrate synthase: 100170739, 100499624, 100775180, 100781418, 100784332, 100805556.
2) Citrate => Isocitrate. Citrate <=> cis-Aconitate + H2O (R01325, EC 4.2.1.3). Catalysed by aconitate hydratase: 100499625, 100778506, 100793264, 100794803, 100810088, 100811955. Then: Isocitrate <=> cis-Aconitate + H2O (R01900, EC 4.2.1.3). Catalysed by aconitate hydratase: 100499625, 100778506, 100793264, 100794803, 100810088, 100811955. Alternatively: Citrate <=> Isocitrate (R01324, EC 4.2.1.3). Catalysed by aconitate hydratase: 100499625, 100778506, 100793264, 100794803, 100810088, 100811955.
3) Isocitrate => 2-Oxoglutarate. Isocitrate + NADP+ <=> Oxalosuccinate + NADPH + H+ (R01899, EC 1.1.1.42). Catalysed by isocitrate dehydrogenase: 100786103, IDH (100791166), 100816688, 100819151, IDH1 (606295). Then: Oxalosuccinate <=> 2-Oxoglutarate + CO2 (R00268, EC 1.1.1.42). Catalysed by isocitrate dehydrogenase: 100786103, IDH, 100816688, 100819151, IDH1. Alternatively: Isocitrate + NADP+ <=> 2-Oxoglutarate + CO2 + NADPH + H+ (R00267, EC 1.1.1.42). Catalysed by isocitrate dehydrogenase: 100786103, IDH, 100816688, 100819151, IDH1. Alternatively: Isocitrate + NAD+ <=> 2-Oxoglutarate + CO2 + NADH + H+ (R00709, EC 1.1.1.41). Catalysed by isocitrate dehydrogenase (NAD+): 100777867, 100778831, 100781465, 100790110, 100800050, 100811326.

Phenylalanine biosynthesis, chorismate => arogenate => phenylalanine (module M00910, complete in this genome):
1) Chorismate <=> Prephenate (R01715, EC 5.4.99.5). Catalysed by chorismate mutase: 100779968, 100780534, 100782140, 100791095, 100791341, 100793028, 100793500, 100797299, 100808361.
2) Prephenate => L-Arogenate. Oxaloacetate + L-Arogenate <=> L-Aspartate + Prephenate (R01731, EC 2.6.1.78). Catalysed by bifunctional aspartate aminotransferase and glutamate/aspartate-prephenate aminotransferase: 100776446, 100780254, 100801361. Alternatively: L-Arogenate + 2-Oxoglutarate <=> Prephenate + L-Glutamate (R07276, EC 2.6.1.79). Catalysed by bifunctional aspartate aminotransferase and glutamate/aspartate-prephenate aminotransferase: 100776446, 100780254, 100801361.
3) L-Arogenate => L-Phenylalanine. L-Arogenate <=> L-Phenylalanine + H2O + CO2 (R00691, EC 4.2.1.51, 4.2.1.91). Catalysed by arogenate/prephenate dehydratase: 100781285, 100784846, 100785311, 100787387, 100787759, 100792353, 100797636, 100798449, 100800074, 100809331.

Serine biosynthesis, glycerate-3P => serine (module M00020, complete in this genome):
1) 3-Phospho-D-glycerate <=> 3-Phosphonooxypyruvate. 3-Phospho-D-glycerate + NAD+ <=> 3-Phosphonooxypyruvate + NADH + H+ (R01513, EC 1.1.1.95). Catalysed by D-3-phosphoglycerate dehydrogenase / 2-oxoglutarate reductase: 100793819, 100806526, 100808771, 100817949, 100819264.
2) 3-Phosphonooxypyruvate <=> O-Phospho-L-serine. O-Phospho-L-serine + 2-Oxoglutarate <=> 3-Phosphonooxypyruvate + L-Glutamate (R04173, EC 2.6.1.52). Catalysed by phosphoserine aminotransferase: 100779355, 100795286, 100798600.
3) O-Phospho-L-serine => L-Serine. O-Phospho-L-serine + H2O <=> L-Serine + Orthophosphate (R00582, EC 3.1.3.3). Catalysed by phosphoserine phosphatase: 100789869, 100814193.

Proline biosynthesis, glutamate => proline (module M00015, complete in this genome):
1) L-Glutamate => L-Glutamyl 5-phosphate. ATP + L-Glutamate <=> ADP + L-Glutamyl 5-phosphate (R00239, EC 2.7.2.11). Catalysed by delta-1-pyrroline-5-carboxylate synthetase: 100791063, ALDH18B3 (100797414), ALDH18B1 (100798598), 100800143, ALDH18B2 (100809989), ALDH18B4 (100816150), P5CS (548058).
2) L-Glutamyl 5-phosphate => L-Glutamate 5-semialdehyde. L-Glutamate 5-semialdehyde + Orthophosphate + NADP+ <=> L-Glutamyl 5-phosphate + NADPH + H+ (R03313, EC 1.2.1.41). Catalysed by delta-1-pyrroline-5-carboxylate synthetase: 100791063, ALDH18B3, ALDH18B1, 100800143, ALDH18B2, ALDH18B4, P5CS.
3) L-Glutamate 5-semialdehyde => (S)-1-Pyrroline-5-carboxylate. L-Glutamate 5-semialdehyde <=> (S)-1-Pyrroline-5-carboxylate + H2O (R03314). Non-enzymatic.
4) (S)-1-Pyrroline-5-carboxylate => L-Proline. L-Proline + NADP+ <=> (S)-1-Pyrroline-5-carboxylate + NADPH + H+ (R01251, EC 1.5.1.2). Catalysed by pyrroline-5-carboxylate reductase: 100784362, P5CR (547907).

Arginine biosynthesis, ornithine => arginine (module M00844, complete in this genome):
1) Carbamoyl phosphate + L-Ornithine => L-Citrulline. Carbamoyl phosphate + L-Ornithine <=> Orthophosphate + L-Citrulline (R01398, EC 2.1.3.3). Catalysed by ornithine carbamoyltransferase: 100775828, 100796780.
2) L-Citrulline + L-Aspartate => N-(L-Arginino)succinate. ATP + L-Citrulline + L-Aspartate <=> AMP + Diphosphate + N-(L-Arginino)succinate (R01954, EC 6.3.4.5). Catalysed by argininosuccinate synthase: 100499845, 100795886, 100797468, 100816038.
3) N-(L-Arginino)succinate => L-Arginine + Fumarate. N-(L-Arginino)succinate <=> Fumarate + L-Arginine (R01086, EC 4.3.2.1). Catalysed by argininosuccinate lyase: 100780483, 100796544.

Cysteine biosynthesis, serine => cysteine (module M00021, complete in this genome):
1) L-Serine => O-Acetyl-L-serine. L-Serine + Acetyl-CoA <=> O-Acetyl-L-serine + CoA (R00586, EC 2.3.1.30). Catalysed by serine O-acetyltransferase: 100775449, 100778586, 100779106, 100796461, 100806181, 100812677, 100815091, 100816378, 100820316, 547632, SAT1 (606507).
2) O-Acetyl-L-serine + Hydrogen sulfide => L-Cysteine. O-Acetyl-L-serine + Hydrogen sulfide <=> L-Cysteine + Acetate (R00897, EC 2.5.1.47). Catalysed by cysteine synthase: OAS-TL1 (100101865), OAS-TL2 (100101866), OAS-TL6 (100101867), OAS-TL4 (100101900), OAS-TL7 (100101909), 100775420, 100794958, 100799081, 100804065, 100813180, 100815330, 100818242, 547631; L-3-cyanoalanine synthase/ cysteine synthase: OAS-TL3 (100101899), 100806420.

Phenylalanine biosynthesis, chorismate => phenylpyruvate => phenylalanine (module M00024, partly present):
1) Chorismate => Prephenate. Reaction R01715 (100779968, 100780534, 100782140, 100791095, 100791341, 100793028, 100793500, 100797299, 100808361), as in step 1 of module M00910.
2) Prephenate => Phenylpyruvate. Prephenate <=> Phenylpyruvate + H2O + CO2 (R01373, EC 4.2.1.51, 4.2.1.91). Catalysed by arogenate/prephenate dehydratase: 100781285, 100784846, 100785311, 100787387, 100787759, 100792353, 100797636, 100798449, 100800074, 100809331.
3) Phenylpyruvate => L-Phenylalanine. L-Phenylalanine + 2-Oxoglutarate <=> Phenylpyruvate + L-Glutamate (R00694, EC 2.6.1.1, 2.6.1.9). Catalysed by aspartate aminotransferase, chloroplastic: 100811514, 547792; histidinol-phosphate aminotransferase: 100784293; aspartate aminotransferase, cytoplasmic: 100804162, AAT (547509); aspartate aminotransferase, mitochondrial: 100814593, 547813; bifunctional aspartate aminotransferase and glutamate/aspartate-prephenate aminotransferase: 100776446, 100780254, 100801361.

Isoleucine biosynthesis, pyruvate => 2-oxobutanoate (module M00535, partly present):
1) Pyruvate => (R)-2-Methylmalate. Reaction R07399. No gene is listed for this step.
2) (R)-2-Methylmalate => 2-Methylmaleate. (R)-2-Methylmalate <=> 2-Methylmaleate + H2O (R03896, EC 4.2.1.35). Catalysed by 3-isopropylmalate/(R)-2-methylmalate dehydratase large subunit: 100780547, 100787098, 100811656; 3-isopropylmalate/(R)-2-methylmalate dehydratase small subunit: 100782688, 100809737.
3) 2-Methylmaleate => D-erythro-3-Methylmalate. 2-Methylmaleate + H2O <=> D-erythro-3-Methylmalate (R03898, EC 4.2.1.35). Catalysed by 3-isopropylmalate/(R)-2-methylmalate dehydratase large subunit: 100780547, 100787098, 100811656; 3-isopropylmalate/(R)-2-methylmalate dehydratase small subunit: 100782688, 100809737.
4) D-erythro-3-Methylmalate => 2-Oxobutanoate. 2-Oxobutanoate + CO2 + NADH + H+ <=> D-erythro-3-Methylmalate + NAD+ (R00994, EC 1.1.1.85). Catalysed by 3-isopropylmalate dehydrogenase: 100793433, 100807689, 100810468.

Further reactions:
* N-Acetyl-L-citrulline => L-Citrulline. N-Acetyl-L-citrulline + H2O <=> Acetate + L-Citrulline (R09107, EC 3.5.1.16). Catalysed by acetylornithine deacetylase: 100814676.
* L-Threonine => 2-Oxobutanoate. L-Threonine <=> 2-Oxobutanoate + Ammonia (R00996, EC 4.3.1.19). Catalysed by threonine dehydratase: 100777200, 100802802.
* L-Methionine => S-Adenosyl-L-methionine. Orthophosphate + Diphosphate + S-Adenosyl-L-methionine <=> ATP + L-Methionine + H2O (R00177, EC 2.5.1.6). Catalysed by S-adenosylmethionine synthetase: 100777009, 100777770, 100778809, 100787994, 100794248, 100799139, 100805448, 100812341, 100816602, 100820392.
* L-Arginine => L-Ornithine + Urea. L-Arginine + H2O <=> L-Ornithine + Urea (R00551, EC 3.5.3.1). Catalysed by arginase: 100778423, 100789799, AG1 (547994).
* O-Phospho-L-homoserine => L-Threonine. O-Phospho-L-homoserine + H2O <=> L-Threonine + Orthophosphate (R01466, EC 4.2.3.1). Catalysed by threonine synthase: 100788585, 100805303, 100813292.
* D-Fructose 6-phosphate <=> D-Fructose 1,6-bisphosphate. ATP + D-Fructose 6-phosphate <=> ADP + D-Fructose 1,6-bisphosphate (R00756, EC 2.7.1.11). Catalysed by 6-phosphofructokinase 1: 100776597, 100780164, 100782166, 100793844, 100793883, 100794539, 100795344, 100796614, 100796769, 100798766, 100803139, 100807957, 100815278, 100818755, 100820495.
* D-Fructose 1,6-bisphosphate <=> D-Glyceraldehyde 3-phosphate. D-Fructose 1,6-bisphosphate <=> Glycerone phosphate + D-Glyceraldehyde 3-phosphate (R01068, EC 4.1.2.13). Catalysed by fructose-bisphosphate aldolase, class I: 100527532, 100775844, 100778363, 100783089, 100786504, 100792394, 100795446, 100798677, 100802732, 100815070, 100818383, 100818915, FBA (547751).
* 3-(4-Hydroxyphenyl)pyruvate => L-Tyrosine. L-Tyrosine + 2-Oxoglutarate <=> 3-(4-Hydroxyphenyl)pyruvate + L-Glutamate (R00734, EC 2.6.1.1, 2.6.1.9). Catalysed by aspartate aminotransferase, chloroplastic: 100811514, 547792; histidinol-phosphate aminotransferase: 100784293; aspartate aminotransferase, cytoplasmic: 100804162, AAT; aspartate aminotransferase, mitochondrial: 100814593, 547813; bifunctional aspartate aminotransferase and glutamate/aspartate-prephenate aminotransferase: 100776446, 100780254, 100801361.
* L-Arogenate => L-Tyrosine. L-Arogenate + NADP+ <=> L-Tyrosine + CO2 + NADPH + H+ (R00733, EC 1.3.1.78). Catalysed by arogenate dehydrogenase (NADP+), plant: PDH1 (100787362), ADH1 (100801552), TYRA-A (100803931), ADH3 (100809027), PDH2 (100810896).
* D-Ribose 5-phosphate => 5-Phospho-alpha-D-ribose 1-diphosphate. ATP + D-Ribose 5-phosphate <=> AMP + 5-Phospho-alpha-D-ribose 1-diphosphate (R01049, EC 2.7.6.1). Catalysed by ribose-phosphate pyrophosphokinase: 100789585, 100794730, 100807743, 100816430.
* 3-Methyl-2-oxobutanoic acid => alpha-Isopropylmalate. alpha-Isopropylmalate + CoA <=> Acetyl-CoA + 3-Methyl-2-oxobutanoic acid + H2O (R01213, EC 2.3.3.13). Catalysed by 2-isopropylmalate synthase: 100776166, 100778148, 100788955, 100797422, 100807538, 100812918, 100816439, N-56 (547778).
* alpha-Isopropylmalate => (2R,3S)-3-Isopropylmalate. (2R,3S)-3-Isopropylmalate <=> alpha-Isopropylmalate (R10170, EC 4.2.1.33). Catalysed by 3-isopropylmalate/(R)-2-methylmalate dehydratase large subunit: 100780547, 100787098, 100811656; 3-isopropylmalate/(R)-2-methylmalate dehydratase small subunit: 100782688, 100809737.
* (2R,3S)-3-Isopropylmalate => 4-Methyl-2-oxopentanoate. (2R,3S)-3-Isopropylmalate + NAD+ <=> 4-Methyl-2-oxopentanoate + CO2 + NADH + H+ (R10052, EC 1.1.1.85). Catalysed by 3-isopropylmalate dehydrogenase: 100793433, 100807689, 100810468.
* L-Aspartate <=> Oxaloacetate. L-Aspartate + 2-Oxoglutarate <=> Oxaloacetate + L-Glutamate (R00355, EC 2.6.1.1). Catalysed by aspartate aminotransferase, chloroplastic: 100811514, 547792; aspartate aminotransferase, cytoplasmic: 100804162, AAT; aspartate aminotransferase, mitochondrial: 100814593, 547813.
* L-Aspartate => L-Asparagine. ATP + L-Aspartate + L-Glutamine + H2O <=> AMP + Diphosphate + L-Asparagine + L-Glutamate (R00578, EC 6.3.5.4). Catalysed by asparagine synthase (glutamine-hydrolysing): 100788806, 100797022, 100798318, 547877, AS2 (547894), AS1 (547895), 732660.
* L-Glutamate => L-Glutamine. ATP + L-Glutamate + Ammonia <=> ADP + Orthophosphate + L-Glutamine (R00253, EC 6.3.1.2). Catalysed by glutamine synthetase: 100780873, 100794457, 100817922, GS1alpha (547620), GS1GAMMA2 (547621), GS1-GAMMA (547798), GS (547953), GS-2 (548036), GS (548082).
* L-Threonine <=> Glycine. L-Threonine <=> Glycine + Acetaldehyde (R00751, EC 4.1.2.48). Catalysed by threonine aldolase: 100790890, 100800811, 100806463.
* Glycine <=> L-Serine. 5,10-Methylenetetrahydrofolate + Glycine + H2O <=> Tetrahydrofolate + L-Serine (R00945, EC 2.1.2.1). Catalysed by glycine hydroxymethyltransferase: SHMT (100305380), 100305381, 100499634, 100499635, 100776419, 100779843, 100793208, 100799472, 100810926, 100812952, 100815417, 100816213.
* L-Serine => Pyruvate. L-Serine <=> Pyruvate + Ammonia (R00220, EC 4.3.1.19). Catalysed by threonine dehydratase: 100777200, 100802802.
* 2-Oxoglutarate <=> L-Glutamate. L-Alanine + 2-Oxoglutarate <=> Pyruvate + L-Glutamate (R00258, EC 2.6.1.2). Catalysed by alanine transaminase: ALAAT1 (100127413), 100776235; glutamate--glyoxylate aminotransferase: ALAAT2 (100127414), 100787173.
* (S)-1-Pyrroline-5-carboxylate => L-Proline. L-Proline + NAD+ <=> (S)-1-Pyrroline-5-carboxylate + NADH + H+ (R01248, EC 1.5.1.2). Catalysed by pyrroline-5-carboxylate reductase: 100784362, P5CR.
* O-Phospho-L-serine => L-Cysteine. O-Phospho-L-serine + Hydrogen sulfide <=> L-Cysteine + Orthophosphate (R07274, EC 2.5.1.47). Catalysed by cysteine synthase: OAS-TL1, OAS-TL2, OAS-TL6, OAS-TL4, OAS-TL7, 100775420, 100794958, 100799081, 100804065, 100813180, 100815330, 100818242, 547631.
* O-Acetyl-L-serine => S-Sulfo-L-cysteine. O-Acetyl-L-serine + Thiosulfate <=> S-Sulfo-L-cysteine + Acetate (R03132, EC 2.5.1.144). Catalysed by S-sulfo-L-cysteine synthase (O-acetyl-L-serine-dependent): BSAS (100816974).
* L-Histidinol => L-Histidine. L-Histidinol + 2 NAD+ + H2O <=> L-Histidine + 2 NADH + 2 H+ (R01158, EC 1.1.1.23). Catalysed by histidinol dehydrogenase: 100793496, 100802665, 100816684.
* L-Leucine <=> 4-Methyl-2-oxopentanoate. L-Leucine + 2-Oxoglutarate <=> 4-Methyl-2-oxopentanoate + L-Glutamate (R01090, EC 2.6.1.42). Catalysed by branched-chain amino acid aminotransferase: 100775369, 100778177, 100778723, 100782644, 100783594, 100798328, 100818776, 100820279.

Other genes on the map:
* 100815931: glutamate synthase [NADH], amyloplastic isoform X1 [K00264; EC 1.4.1.14]

Modules complete in this genome:
* Lysine biosynthesis, DAP aminotransferase pathway, aspartate => lysine (M00527)
* Valine/isoleucine biosynthesis, pyruvate => valine / 2-oxobutanoate => isoleucine (M00019)
* Serine biosynthesis, glycerate-3P => serine (M00020)
* Cysteine biosynthesis, serine => cysteine (M00021)
* Shikimate pathway, phosphoenolpyruvate + erythrose-4P => chorismate (M00022)
* Tryptophan biosynthesis, chorismate => tryptophan (M00023)
* Histidine biosynthesis, PRPP => histidine (M00026)
* Ornithine biosynthesis, glutamate => ornithine (M00028)
* Tyrosine biosynthesis, chorismate => arogenate => tyrosine (M00040)
* Citrate cycle, first carbon oxidation, oxaloacetate => 2-oxoglutarate (M00010)
* Glycolysis, core module involving three-carbon compounds (M00002)
* PRPP biosynthesis, ribose-5P => PRPP (M00005)
* Pentose phosphate pathway, non-oxidative phase, fructose-6P => ribose-5P (M00007)
* Proline biosynthesis, glutamate => proline (M00015)
* Methionine biosynthesis, aspartate => homoserine => methionine (M00017)
* Threonine biosynthesis, aspartate => homoserine => threonine (M00018)
* Isoleucine biosynthesis, threonine => 2-oxobutanoate => isoleucine (M00570)
* Leucine biosynthesis, 2-oxoisovalerate => 2-oxoisocaproate (M00432)
* Arginine biosynthesis, ornithine => arginine (M00844)
* Phenylalanine biosynthesis, chorismate => arogenate => phenylalanine (M00910)
